One subsystem of Path2Models BMID000000142196, a genome-scale metabolic model of Streptococcus suis D12: 2 reactions and 2 genes.
The model assigns no subsystems; reactions are grouped by the KEGG pathway of their KEGG reaction, so a group may be only a fragment of its pathway. Arrows are two-way because the pipeline did not curate directions.

1. Phosphonoacetate phosphonohydrolase, EC 3.11.1.2
   H2O + hydrogen phosphonatoacetate(2-) ⇌ H(+) + acetate + phosphate  (intracellular)
   Genes: SSUD12_1014

2. acetyl-CoA:demethylphosphinothricin N-acetyltransferase, EC 2.3.1.-
   H(+) + CoA + N-acetyl demethylphosphinothricin ⇌ acetyl-CoA(4-) + demethyl-phosphinothricin  (intracellular)
   Genes: SSUD12_1108

Subsystem: Phosphonate and phosphinate metabolism